One subsystem of Skeletal Muscle ['T3(81374)'] (ACabbia/tissueModels-distance), a genome-scale metabolic model of an organism or community that the file does not name: 6 reactions and 6 genes.
The model file names no subsystems; reactions are grouped by the subsystem or pathway that their identifiers have in BiGG, VMH, KEGG or MetaCyc, so a group may be only a fragment of its pathway.

- 2-oxoadipate(2-) + coenzyme A(4-) + NAD(1-) => CO2 + glutaryl-CoA(5-) + NADH(2-) in the mitochondrion. 2-Oxoadipate:lipoamde 2-oxidoreductase(decarboxylating and acceptor-succinylating) (mitochondria) (EC 1.2.1.52, 1.2.4.2, 1.8.1.4), encoded by HGNC:21350 and HGNC:2898 and HGNC:2911 and HGNC:8124.
- H2O + NAD(1-) + L-saccharopinate(1-) <=> L-allysine + L-glutamate(1-) + H+ + NADH(2-) in the mitochondrion. N6-(L-1,3-Dicarboxypropyl)-L-lysine:NAD+ oxidoreductase; N6-(L-1,3-Dicarboxypropyl)-L-lysine:NAD+ oxidoreductase (L-glutamate-forming) Lysine degradation EC:1.5.1.9, encoded by HGNC:17366.
- L-allysine + H2O + NAD(1-) => L-2-aminoadipate(1-) + 2 H+ + NADH(2-) in the mitochondrion. L-aminoadipate-semialdehyde dehydrogenase (NADH), mitochondrial (EC 1.2.1.31), no gene assigned.
- L-2-aminoadipate(1-) + 2-oxoglutarate(2-) <=> 2-oxoadipate(2-) + L-glutamate(1-) in the mitochondrion. L-2-Aminoadipate:2-oxoglutarate aminotransferase Lysine biosynthesis / Lysine degradation EC:2.6.1.39, encoded by HGNC:17929.
- 2-oxoglutarate(2-) + H+ + L-lysinium(1+) + NADPH(4-) => H2O + NADP(3-) + L-saccharopinate(1-) in the mitochondrion. saccharopine dehydrogenase (NADP, L-lysine forming), mitochondrial (EC 1.5.1.8), encoded by HGNC:17366.
- H2O + NADP(3-) + L-saccharopinate(1-) => L-allysine + L-glutamate(1-) + H+ + NADPH(4-) in the mitochondrion. saccharopine dehydrogenase (NAD, L-glutamate forming), mitochondrial (EC 1.5.1.10, 1.5.1.9), encoded by HGNC:17366.

Subsystem: Lysine metabolism